A KEGG organism pathway
Organism: Escherichia coli O145:H28 RM13514 (EHEC) (Prokaryotes > Bacteria > Enterobacteria > Escherichia)
Genes are placed on KEGG's reference pathway by orthology. The organism may not use every step.

## Reaction sequence 1
1) beta-D-Glucose 6-phosphate => D-Glucono-1,5-lactone 6-phosphate. beta-D-Glucose 6-phosphate + NADP+ <=> D-Glucono-1,5-lactone 6-phosphate + NADPH + H+ (R02736, EC 1.1.1.363, 1.1.1.49). Catalysed by glucose-6-phosphate 1-dehydrogenase: zwf (ECRM13514_2360). Alternatively: beta-D-Glucose 6-phosphate + NAD+ <=> D-Glucono-1,5-lactone 6-phosphate + NADH + H+ (R10907, EC 1.1.1.363). Catalysed by glucose-6-phosphate 1-dehydrogenase: zwf.
2) D-Glucono-1,5-lactone 6-phosphate => 6-Phospho-D-gluconate. D-Glucono-1,5-lactone 6-phosphate + H2O <=> 6-Phospho-D-gluconate (R02035, EC 3.1.1.31). Catalysed by 6-phosphogluconolactonase: ybhE (ECRM13514_0791).
3) 6-Phospho-D-gluconate => D-Ribulose 5-phosphate. 6-Phospho-D-gluconate + NADP+ <=> D-Ribulose 5-phosphate + CO2 + NADPH + H+ (R01528, EC 1.1.1.44). Catalysed by 6-phosphogluconate dehydrogenase: gnd (ECRM13514_2750). Alternatively: 6-Phospho-D-gluconate + NAD+ <=> D-Ribulose 5-phosphate + CO2 + NADH + H+ (R10221, EC 1.1.1.343). Catalysed by 6-phosphogluconate dehydrogenase: gnd.
4) D-Ribulose 5-phosphate <=> D-Xylulose 5-phosphate (R01529, EC 5.1.3.1). Catalysed by ribulose-phosphate 3-epimerase: rpe (ECRM13514_4330).
5) From the product of step 3: D-Ribulose 5-phosphate <=> D-Ribose 5-phosphate. D-Ribose 5-phosphate <=> D-Ribulose 5-phosphate (R01056, EC 5.3.1.6). Catalysed by ribose 5-phosphate isomerase A: rpiA (ECRM13514_3774).
6) D-Ribose 5-phosphate + D-Xylulose 5-phosphate <=> Sedoheptulose 7-phosphate + D-Glyceraldehyde 3-phosphate. Sedoheptulose 7-phosphate + D-Glyceraldehyde 3-phosphate <=> D-Ribose 5-phosphate + D-Xylulose 5-phosphate (R01641, EC 2.2.1.1). Catalysed by transketolase: tktB (ECRM13514_3281), tktA (ECRM13514_3819).
7) Sedoheptulose 7-phosphate + D-Glyceraldehyde 3-phosphate <=> D-Erythrose 4-phosphate + D-Fructose 6-phosphate (R08575, EC 2.2.1.2). Catalysed by transaldolase: talB (ECRM13514_0008), talA (ECRM13514_3280).
8) D-Erythrose 4-phosphate + D-Xylulose 5-phosphate <=> D-Fructose 6-phosphate + D-Glyceraldehyde 3-phosphate. D-Fructose 6-phosphate + D-Glyceraldehyde 3-phosphate <=> D-Erythrose 4-phosphate + D-Xylulose 5-phosphate (R01067, EC 2.2.1.1). Catalysed by transketolase: tktB, tktA.
9) D-Fructose 6-phosphate <=> alpha-D-Glucose 6-phosphate. alpha-D-Glucose 6-phosphate <=> D-Fructose 6-phosphate (R13199, EC 5.3.1.9). Catalysed by glucose-6-phosphate isomerase: pgi (ECRM13514_5158).
10) alpha-D-Glucose 6-phosphate <=> beta-D-Glucose 6-phosphate (R02739, EC 5.3.1.9). Catalysed by glucose-6-phosphate isomerase: pgi.

## Reaction sequence 2
1) alpha-D-Glucose => alpha-D-Glucose 6-phosphate. ATP + alpha-D-Glucose <=> ADP + alpha-D-Glucose 6-phosphate (R01786, EC 2.7.1.2). Catalysed by glucokinase: glk (ECRM13514_3213).
2) alpha-D-Glucose 6-phosphate <=> D-Fructose 6-phosphate. Reaction R13199 (pgi), as in step 9 of reaction sequence 1.
3) D-Fructose 6-phosphate => D-Fructose 1,6-bisphosphate. ATP + D-Fructose 6-phosphate <=> ADP + D-Fructose 1,6-bisphosphate (R00756, EC 2.7.1.11). Catalysed by 6-phosphofructokinase 1: pfkA (ECRM13514_5029); 6-phosphofructokinase 2: pfkB (ECRM13514_2220).
4) D-Fructose 1,6-bisphosphate <=> Glycerone phosphate + D-Glyceraldehyde 3-phosphate (R01068, EC 4.1.2.13). Catalysed by fructose-bisphosphate aldolase, class II: fba (ECRM13514_3803), ECRM13514_5299; fructose-bisphosphate aldolase, class I: ECRM13514_2812.
5) Glycerone phosphate <=> D-Glyceraldehyde 3-phosphate. D-Glyceraldehyde 3-phosphate <=> Glycerone phosphate (R01015, EC 5.3.1.1). Catalysed by triosephosphate isomerase (TIM): tpiA (ECRM13514_5033).
6) D-Glyceraldehyde 3-phosphate <=> 3-Phospho-D-glyceroyl phosphate. D-Glyceraldehyde 3-phosphate + Orthophosphate + NAD+ <=> 3-Phospho-D-glyceroyl phosphate + NADH + H+ (R01061, EC 1.2.1.12). Catalysed by glyceraldehyde 3-phosphate dehydrogenase (phosphorylating): gapC (ECRM13514_1978), gapA (ECRM13514_2279).
7) 3-Phospho-D-glyceroyl phosphate <=> 3-Phospho-D-glycerate. ATP + 3-Phospho-D-glycerate <=> ADP + 3-Phospho-D-glyceroyl phosphate (R01512, EC 2.7.2.3). Catalysed by phosphoglycerate kinase: pgk (ECRM13514_3804).
8) 3-Phospho-D-glycerate <=> 2-Phospho-D-glycerate. 2-Phospho-D-glycerate <=> 3-Phospho-D-glycerate (R01518, EC 5.4.2.11, 5.4.2.12). Catalysed by 2,3-bisphosphoglycerate-dependent phosphoglycerate mutase: gpmA (ECRM13514_0779); 2,3-bisphosphoglycerate-independent phosphoglycerate mutase: yibO (ECRM13514_4604); 2,3-bisphosphoglycerate-dependent phosphoglycerate mutase: gpmB (ECRM13514_5695).
9) 2-Phospho-D-glycerate <=> Phosphoenolpyruvate. 2-Phospho-D-glycerate <=> Phosphoenolpyruvate + H2O (R00658, EC 4.2.1.11). Catalysed by enolase 1/2/3: eno (ECRM13514_3638).
10) Phosphoenolpyruvate => Pyruvate. ATP + Pyruvate <=> ADP + Phosphoenolpyruvate (R00200, EC 2.7.1.40). Catalysed by pyruvate kinase: pykF (ECRM13514_2172), pykA (ECRM13514_2362).

## Reaction sequence 3
1) Acetyl-CoA + Oxaloacetate <=> Citrate. Citrate + CoA <=> Acetyl-CoA + H2O + Oxaloacetate (R00351, EC 2.3.3.1, 2.3.3.5). Catalysed by citrate synthase: gltA (ECRM13514_0731); 2-methylcitrate synthase: prpC (ECRM13514_0518).
2) Citrate => Isocitrate. Citrate <=> cis-Aconitate + H2O (R01325, EC 4.2.1.3). Catalysed by aconitate hydratase 2 / 2-methylisocitrate dehydratase: acnB (ECRM13514_0120); aconitate hydratase A / 2-methylisocitrate dehydratase: acnA (ECRM13514_1695). Then: Isocitrate <=> cis-Aconitate + H2O (R01900, EC 4.2.1.3). Catalysed by aconitate hydratase 2 / 2-methylisocitrate dehydratase: acnB; aconitate hydratase A / 2-methylisocitrate dehydratase: acnA. Alternatively: Citrate <=> Isocitrate (R01324, EC 4.2.1.3). Catalysed by aconitate hydratase 2 / 2-methylisocitrate dehydratase: acnB; aconitate hydratase A / 2-methylisocitrate dehydratase: acnA.
3) Isocitrate => 2-Oxoglutarate. Isocitrate + NADP+ <=> Oxalosuccinate + NADPH + H+ (R01899, EC 1.1.1.42). Catalysed by isocitrate dehydrogenase: icdA (ECRM13514_1510). Then: Oxalosuccinate <=> 2-Oxoglutarate + CO2 (R00268, EC 1.1.1.42). Catalysed by isocitrate dehydrogenase: icdA. Alternatively: Isocitrate + NADP+ <=> 2-Oxoglutarate + CO2 + NADPH + H+ (R00267, EC 1.1.1.42). Catalysed by isocitrate dehydrogenase: icdA.
4) 2-Oxoglutarate + Enzyme N6-(lipoyl)lysine => [Dihydrolipoyllysine-residue succinyltransferase] S-succinyldihydrolipoyllysine. 2-Oxoglutarate + Thiamin diphosphate <=> 3-Carboxy-1-hydroxypropyl-ThPP + CO2 (R00621, EC 1.2.4.2). Catalysed by 2-oxoglutarate dehydrogenase E1 component: sucA (ECRM13514_0739). Then: 3-Carboxy-1-hydroxypropyl-ThPP + Enzyme N6-(lipoyl)lysine <=> [Dihydrolipoyllysine-residue succinyltransferase] S-succinyldihydrolipoyllysine + Thiamin diphosphate (R03316, EC 1.2.4.2). Catalysed by 2-oxoglutarate dehydrogenase E1 component: sucA. Alternatively: 2-Oxoglutarate + Enzyme N6-(lipoyl)lysine <=> [Dihydrolipoyllysine-residue succinyltransferase] S-succinyldihydrolipoyllysine + CO2 (R01700, EC 1.2.4.2). Catalysed by 2-oxoglutarate dehydrogenase E1 component: sucA.
5) [Dihydrolipoyllysine-residue succinyltransferase] S-succinyldihydrolipoyllysine => Succinyl-CoA + Enzyme N6-(dihydrolipoyl)lysine. Succinyl-CoA + Enzyme N6-(dihydrolipoyl)lysine <=> CoA + [Dihydrolipoyllysine-residue succinyltransferase] S-succinyldihydrolipoyllysine (R02570, EC 2.3.1.61). Catalysed by 2-oxoglutarate dehydrogenase E2 component (dihydrolipoamide succinyltransferase): sucB (ECRM13514_0740).
6) Enzyme N6-(dihydrolipoyl)lysine => Enzyme N6-(lipoyl)lysine. Enzyme N6-(dihydrolipoyl)lysine + NAD+ <=> Enzyme N6-(lipoyl)lysine + NADH + H+ (R07618, EC 1.8.1.4). Catalysed by dihydrolipoyl dehydrogenase: lpdA (ECRM13514_0118).
7) Succinyl-CoA <=> Succinate. ATP + Succinate + CoA <=> ADP + Orthophosphate + Succinyl-CoA (R00405, EC 6.2.1.5). Catalysed by succinyl-CoA synthetase alpha subunit: sucD (ECRM13514_0742); succinyl-CoA synthetase beta subunit: sucC (ECRM13514_0741).
8) Succinate <=> Fumarate. Quinone + Succinate <=> Hydroquinone + Fumarate (R02164, EC 1.3.5.1). Catalysed by succinate dehydrogenase flavoprotein subunit: sdhA (ECRM13514_0736); succinate dehydrogenase iron-sulfur subunit: sdhB (ECRM13514_0737); succinate dehydrogenase cytochrome b subunit: sdhC (ECRM13514_0734); succinate dehydrogenase membrane anchor subunit: sdhD (ECRM13514_0735); succinate dehydrogenase flavoprotein subunit: frdA (ECRM13514_5420); succinate dehydrogenase iron-sulfur subunit: frdB (ECRM13514_5419); succinate dehydrogenase subunit C: frdC (ECRM13514_5418); succinate dehydrogenase subunit D: frdD (ECRM13514_5417).
9) Fumarate <=> (S)-Malate. (S)-Malate <=> Fumarate + H2O (R01082, EC 4.2.1.2). Catalysed by fumarate hydratase, class I: ECRM13514_0746, fumA (ECRM13514_2104), fumB (ECRM13514_5337); fumarate hydratase, class II: fumC (ECRM13514_2103).
10) (S)-Malate => Oxaloacetate. (S)-Malate + NAD+ <=> Oxaloacetate + NADH + H+ (R00342, EC 1.1.1.37). Catalysed by malate dehydrogenase: mdh (ECRM13514_4189). Alternatively: (S)-Malate + Quinone <=> Oxaloacetate + Hydroquinone (R00361, EC 1.1.5.4). Catalysed by malate dehydrogenase (quinone): yojH (ECRM13514_2972).

## Reaction sequence 4 (genes listed for only part of it)
1) Oxaloacetate + Propanoyl-CoA <=> 2-Methylcitrate. 2-Methylcitrate + CoA <=> Propanoyl-CoA + Oxaloacetate + H2O (R00931, EC 2.3.3.5). Catalysed by 2-methylcitrate synthase: prpC.
2) 2-Methylcitrate => 2-Methyl-trans-aconitate. Reaction R11263. No gene is listed for this step.
3) 2-Methyl-trans-aconitate => (Z)-But-2-ene-1,2,3-tricarboxylate. Reaction R11264. No gene is listed for this step.
  Alternative to steps 2-3: 2-Methylcitrate => (Z)-But-2-ene-1,2,3-tricarboxylate. 2-Methylcitrate <=> (Z)-But-2-ene-1,2,3-tricarboxylate + H2O (R04424, EC 4.2.1.79). Catalysed by 2-methylcitrate dehydratase: prpD (ECRM13514_0517).
4) (Z)-But-2-ene-1,2,3-tricarboxylate <=> (2S,3R)-3-Hydroxybutane-1,2,3-tricarboxylate. (2S,3R)-3-Hydroxybutane-1,2,3-tricarboxylate <=> (Z)-But-2-ene-1,2,3-tricarboxylate + H2O (R04425, EC 4.2.1.99). Catalysed by aconitate hydratase 2 / 2-methylisocitrate dehydratase: acnB; aconitate hydratase A / 2-methylisocitrate dehydratase: acnA.
5) (2S,3R)-3-Hydroxybutane-1,2,3-tricarboxylate <=> Succinate. (2S,3R)-3-Hydroxybutane-1,2,3-tricarboxylate <=> Pyruvate + Succinate (R00409, EC 4.1.3.30). Catalysed by isocitrate/methylisocitrate lyase: aceA (ECRM13514_5137); methylisocitrate lyase: prpB (ECRM13514_0519).
6) Succinate <=> Fumarate. Reaction R02164 (sdhA, sdhB, sdhC, sdhD, frdA, frdB, frdC, frdD), as in step 8 of reaction sequence 3.
7) Fumarate <=> (S)-Malate. Reaction R01082 (ECRM13514_0746, fumA, fumB, fumC), as in step 9 of reaction sequence 3.
8) (S)-Malate => Oxaloacetate. Reaction R00342 (mdh), as in step 10 of reaction sequence 3. Alternatively: Reaction R00361 (yojH), as in step 10 of reaction sequence 3.

## Reaction sequence 5
1) Acetyl-CoA + Oxaloacetate <=> Citrate. Reaction R00351 (gltA, prpC), as in step 1 of reaction sequence 3.
2) Citrate => cis-Aconitate. Reaction R01325 (acnB, acnA), as in step 2 of reaction sequence 3.
3) cis-Aconitate => Isocitrate. Reaction R01900 (acnB, acnA), as in step 2 of reaction sequence 3.
4) Isocitrate => Glyoxylate. Isocitrate <=> Succinate + Glyoxylate (R00479, EC 4.1.3.1). Catalysed by isocitrate/methylisocitrate lyase: aceA.
5) Acetyl-CoA + Glyoxylate <=> (S)-Malate. (S)-Malate + CoA <=> Acetyl-CoA + H2O + Glyoxylate (R00472, EC 2.3.3.9). Catalysed by malate synthase: glcB (ECRM13514_3871), aceB (ECRM13514_5136).
6) (S)-Malate <=> Oxaloacetate. Reaction R00342 (mdh), as in step 10 of reaction sequence 3.

## Reaction sequence 6
1) beta-D-Glucose 6-phosphate => D-Glucono-1,5-lactone 6-phosphate. Reaction R02736 (zwf), as in step 1 of reaction sequence 1.
2) D-Glucono-1,5-lactone 6-phosphate => 6-Phospho-D-gluconate. Reaction R02035 (ybhE), as in step 2 of reaction sequence 1.
3) 6-Phospho-D-gluconate => 2-Dehydro-3-deoxy-6-phospho-D-gluconate. 6-Phospho-D-gluconate <=> 2-Dehydro-3-deoxy-6-phospho-D-gluconate + H2O (R02036, EC 4.2.1.12). Catalysed by phosphogluconate dehydratase: edd (ECRM13514_2359).
4) 2-Dehydro-3-deoxy-6-phospho-D-gluconate <=> D-Glyceraldehyde 3-phosphate + Pyruvate (R05605, EC 4.1.2.14). Catalysed by 2-dehydro-3-deoxyphosphogluconate aldolase / (4S)-4-hydroxy-2-oxoglutarate aldolase: eda (ECRM13514_2358).

## Reaction sequence 7
1) Glycine + Lipoylprotein <=> [Protein]-S8-aminomethyldihydrolipoyllysine + CO2 (R03425, EC 1.4.4.2). Catalysed by glycine cleavage system P protein (glycine dehydrogenase): gcvP (ECRM13514_3761).
2) [Protein]-S8-aminomethyldihydrolipoyllysine + Tetrahydrofolate <=> Dihydrolipoylprotein + 5,10-Methylenetetrahydrofolate + Ammonia (R04125, EC 2.1.2.10). Catalysed by glycine cleavage system T protein (aminomethyltransferase): gcvT (ECRM13514_3763).
3) Dihydrolipoylprotein => Lipoylprotein. Dihydrolipoylprotein + NAD+ <=> Lipoylprotein + NADH + H+ (R03815, EC 1.8.1.4). Catalysed by dihydrolipoyl dehydrogenase: lpdA.
4) From the substrate of step 2: Glycine + Tetrahydrofolate => Ammonia + 5,10-Methylenetetrahydrofolate. Glycine + Tetrahydrofolate + NAD+ <=> 5,10-Methylenetetrahydrofolate + Ammonia + CO2 + NADH + H+ (R01221, EC 1.4.1.27). Catalysed by glycine cleavage system P protein (glycine dehydrogenase): gcvP; dihydrolipoyl dehydrogenase: lpdA; glycine cleavage system T protein (aminomethyltransferase): gcvT; glycine cleavage system H protein: gcvH (ECRM13514_3762).

## Reaction sequence 8
1) 3-Phospho-D-glycerate => 3-Phosphonooxypyruvate. 3-Phospho-D-glycerate + NAD+ <=> 3-Phosphonooxypyruvate + NADH + H+ (R01513, EC 1.1.1.95). Catalysed by D-3-phosphoglycerate dehydrogenase / 2-oxoglutarate reductase: serA (ECRM13514_3772).
2) 3-Phosphonooxypyruvate => O-Phospho-L-serine. O-Phospho-L-serine + 2-Oxoglutarate <=> 3-Phosphonooxypyruvate + L-Glutamate (R04173, EC 2.6.1.52). Catalysed by phosphoserine aminotransferase: serC (ECRM13514_1012).
3) O-Phospho-L-serine => L-Serine. O-Phospho-L-serine + H2O <=> L-Serine + Orthophosphate (R00582, EC 3.1.3.3). Catalysed by phosphoserine phosphatase: serB (ECRM13514_5682).

## Reaction sequence 9
1) Pyruvate + Thiamin diphosphate => 2-(alpha-Hydroxyethyl)thiamine diphosphate. Pyruvate + Thiamin diphosphate <=> 2-(alpha-Hydroxyethyl)thiamine diphosphate + CO2 (R00014, EC 1.2.4.1). Catalysed by pyruvate dehydrogenase E1 component: aceE (ECRM13514_0116).
2) 2-(alpha-Hydroxyethyl)thiamine diphosphate + Enzyme N6-(lipoyl)lysine <=> [Dihydrolipoyllysine-residue acetyltransferase] S-acetyldihydrolipoyllysine + Thiamin diphosphate (R03270, EC 1.2.4.1). Catalysed by pyruvate dehydrogenase E1 component: aceE.
3) [Dihydrolipoyllysine-residue acetyltransferase] S-acetyldihydrolipoyllysine => Acetyl-CoA + Enzyme N6-(dihydrolipoyl)lysine. Acetyl-CoA + Enzyme N6-(dihydrolipoyl)lysine <=> CoA + [Dihydrolipoyllysine-residue acetyltransferase] S-acetyldihydrolipoyllysine (R02569, EC 2.3.1.12). Catalysed by pyruvate dehydrogenase E2 component (dihydrolipoyllysine-residue acetyltransferase): aceF (ECRM13514_0117).
  Alternative to steps 1-3: Pyruvate => Acetyl-CoA. Pyruvate + CoA + NAD+ <=> Acetyl-CoA + CO2 + NADH + H+ (R00209, EC 1.2.1.104). Catalysed by pyruvate dehydrogenase E1 component: aceE; dihydrolipoyl dehydrogenase: lpdA; pyruvate dehydrogenase E2 component (dihydrolipoyllysine-residue acetyltransferase): aceF. Alternatively: 2 Reduced ferredoxin + Acetyl-CoA + CO2 + 2 H+ <=> 2 Oxidized ferredoxin + Pyruvate + CoA (R01196, EC 1.2.7.1). Catalysed by pyruvate-ferredoxin/flavodoxin oxidoreductase: ydbK (ECRM13514_2010). Alternatively: Pyruvate + CoA + Oxidized flavodoxin <=> Acetyl-CoA + CO2 + Reduced flavodoxin (R10866, EC 1.2.8.1). Catalysed by pyruvate-ferredoxin/flavodoxin oxidoreductase: ydbK.
4) Enzyme N6-(dihydrolipoyl)lysine => Enzyme N6-(lipoyl)lysine. Reaction R07618 (lpdA), as in step 6 of reaction sequence 3.

## Reaction sequence 10
1) L-Serine => O-Acetyl-L-serine. L-Serine + Acetyl-CoA <=> O-Acetyl-L-serine + CoA (R00586, EC 2.3.1.30). Catalysed by serine O-acetyltransferase: ECRM13514_0924, cysE (ECRM13514_4599).
2) O-Acetyl-L-serine + Hydrogen sulfide => L-Cysteine. O-Acetyl-L-serine + Hydrogen sulfide <=> L-Cysteine + Acetate (R00897, EC 2.5.1.47). Catalysed by cysteine synthase: cysK (ECRM13514_3239).

## Reaction sequence 11
1) Acetyl-CoA <=> Acetyl phosphate. Acetyl-CoA + Orthophosphate <=> CoA + Acetyl phosphate (R00230, EC 2.3.1.8). Catalysed by phosphate acetyltransferase: pta (ECRM13514_3054).
2) Acetyl phosphate <=> Acetate. ATP + Acetate <=> ADP + Acetyl phosphate (R00315, EC 2.7.2.1). Catalysed by acetate kinase: ackA (ECRM13514_3053).

## Reaction sequence 12 (genes listed for only part of it)
1) CO2 + D-Ribulose 1,5-bisphosphate => 3-Phospho-D-glycerate. Reaction R00024. No gene is listed for this step.
2) 3-Phospho-D-glycerate <=> 3-Phospho-D-glyceroyl phosphate. Reaction R01512 (pgk), as in step 7 of reaction sequence 2.
3) 3-Phospho-D-glyceroyl phosphate <=> D-Glyceraldehyde 3-phosphate. Reaction R01061 (gapC, gapA), as in step 6 of reaction sequence 2.
4) D-Glyceraldehyde 3-phosphate <=> Glycerone phosphate. Reaction R01015 (tpiA), as in step 5 of reaction sequence 2.
5) D-Glyceraldehyde 3-phosphate + Glycerone phosphate <=> D-Fructose 1,6-bisphosphate. Reaction R01068 (fba, ECRM13514_5299, ECRM13514_2812), as in step 4 of reaction sequence 2.
6) D-Fructose 1,6-bisphosphate => D-Fructose 6-phosphate. D-Fructose 1,6-bisphosphate + H2O <=> D-Fructose 6-phosphate + Orthophosphate (R00762, EC 3.1.3.11). Catalysed by fructose-1,6-bisphosphatase II: yggF (ECRM13514_3813), glpX (ECRM13514_5039); fructose-1,6-bisphosphatase I: fbp (ECRM13514_5495).
7) D-Fructose 6-phosphate + D-Glyceraldehyde 3-phosphate <=> D-Erythrose 4-phosphate + D-Xylulose 5-phosphate. Reaction R01067 (tktB, tktA), as in step 8 of reaction sequence 1.
8) D-Erythrose 4-phosphate + Glycerone phosphate => Sedoheptulose 1,7-bisphosphate. Sedoheptulose 1,7-bisphosphate <=> Glycerone phosphate + D-Erythrose 4-phosphate (R01829, EC 4.1.2.13). Catalysed by fructose-bisphosphate aldolase, class II: fba, ECRM13514_5299; fructose-bisphosphate aldolase, class I: ECRM13514_2812.
9) From the product of step 7: D-Erythrose 4-phosphate + D-Fructose 6-phosphate <=> Sedoheptulose 7-phosphate + D-Glyceraldehyde 3-phosphate. Reaction R08575 (talB, talA), as in step 7 of reaction sequence 1.
10) From the product of step 8: Sedoheptulose 1,7-bisphosphate => Sedoheptulose 7-phosphate. Reaction R01845. No gene is listed for this step.
11) Sedoheptulose 7-phosphate + D-Glyceraldehyde 3-phosphate <=> D-Ribose 5-phosphate + D-Xylulose 5-phosphate. Reaction R01641 (tktB, tktA), as in step 6 of reaction sequence 1.
12) D-Ribose 5-phosphate <=> D-Ribulose 5-phosphate. Reaction R01056 (rpiA), as in step 5 of reaction sequence 1.
13) From the product of step 11: D-Xylulose 5-phosphate <=> D-Ribulose 5-phosphate. Reaction R01529 (rpe), as in step 4 of reaction sequence 1.
14) D-Ribulose 5-phosphate => D-Ribulose 1,5-bisphosphate. ATP + D-Ribulose 5-phosphate <=> ADP + D-Ribulose 1,5-bisphosphate (R01523, EC 2.7.1.19). Catalysed by phosphoribulokinase: prkB (ECRM13514_4304).

## Reaction sequence 13 (genes listed for only part of it)
1) Acetyl-CoA <=> Pyruvate. Reaction R01196 (ydbK), as in the alternative to steps 1-3 of reaction sequence 9. Alternatively: Reaction R10866 (ydbK), as in the alternative to steps 1-3 of reaction sequence 9.
2) Pyruvate => Phosphoenolpyruvate. ATP + Pyruvate + H2O <=> AMP + Phosphoenolpyruvate + Orthophosphate (R00199, EC 2.7.9.2). Catalysed by pyruvate, water dikinase: ppsA (ECRM13514_2198).
3) Phosphoenolpyruvate => Oxaloacetate. Orthophosphate + Oxaloacetate <=> H2O + Phosphoenolpyruvate + CO2 (R00345, EC 4.1.1.31). Catalysed by phosphoenolpyruvate carboxylase: ppc (ECRM13514_5074).
4) Oxaloacetate <=> (S)-Malate. Reaction R00342 (mdh), as in step 10 of reaction sequence 3.
5) (S)-Malate <=> Fumarate. Reaction R01082 (ECRM13514_0746, fumA, fumB, fumC), as in step 9 of reaction sequence 3.
6) Fumarate <=> Succinate. Reaction R02164 (sdhA, sdhB, sdhC, sdhD, frdA, frdB, frdC, frdD), as in step 8 of reaction sequence 3.
7) Succinate <=> Succinyl-CoA. Reaction R00405 (sucD, sucC), as in step 7 of reaction sequence 3.
8) Succinyl-CoA <=> 2-Oxoglutarate. Reaction R01197. No gene is listed for this step.
9) 2-Oxoglutarate <=> Isocitrate. Reaction R00267 (icdA), as in step 3 of reaction sequence 3.
10) Isocitrate => cis-Aconitate. Reaction R01900 (acnB, acnA), as in step 2 of reaction sequence 3.
11) cis-Aconitate => Citrate. Reaction R01325 (acnB, acnA), as in step 2 of reaction sequence 3.
12) Citrate => (3S)-Citryl-CoA. Reaction R01322. No gene is listed for this step.
13) (3S)-Citryl-CoA => Oxaloacetate + Acetyl-CoA. Reaction R00354. No gene is listed for this step.

## Further reactions
  Acetyl-CoA => Malonyl-CoA. ATP + Acetyl-CoA + HCO3- <=> ADP + Orthophosphate + Malonyl-CoA (R00742, EC 6.4.1.2). Catalysed by acetyl-CoA carboxylase, biotin carboxylase subunit: accC (ECRM13514_4209); acetyl-CoA carboxylase carboxyl transferase subunit alpha: accA (ECRM13514_0193); acetyl-CoA carboxylase carboxyl transferase subunit beta: accD (ECRM13514_3074); acetyl-CoA carboxylase biotin carboxyl carrier protein: accB (ECRM13514_4208).
  3-Hydroxypropionyl-CoA => Propenoyl-CoA. 3-Hydroxypropionyl-CoA <=> Propenoyl-CoA + H2O (R03045, EC 4.2.1.17). Catalysed by 3-hydroxyacyl-CoA dehydrogenase / enoyl-CoA hydratase / 3-hydroxybutyryl-CoA epimerase: fadJ (ECRM13514_3100); 3-hydroxyacyl-CoA dehydrogenase / enoyl-CoA hydratase / 3-hydroxybutyryl-CoA epimerase / enoyl-CoA isomerase: fadB (ECRM13514_4917).
  (R)-Methylmalonyl-CoA <=> Succinyl-CoA (R00833, EC 5.4.99.2). Catalysed by methylmalonyl-CoA mutase: sbm (ECRM13514_3777).
  Crotonoyl-CoA <=> (S)-3-Hydroxybutanoyl-CoA. (S)-3-Hydroxybutanoyl-CoA <=> Crotonoyl-CoA + H2O (R03026, EC 4.2.1.17). Catalysed by 3-hydroxyacyl-CoA dehydrogenase / enoyl-CoA hydratase / 3-hydroxybutyryl-CoA epimerase: fadJ; 3-hydroxyacyl-CoA dehydrogenase / enoyl-CoA hydratase / 3-hydroxybutyryl-CoA epimerase / enoyl-CoA isomerase: fadB.
  (S)-3-Hydroxybutanoyl-CoA <=> Acetoacetyl-CoA. (S)-3-Hydroxybutanoyl-CoA + NAD+ <=> Acetoacetyl-CoA + NADH + H+ (R01975, EC 1.1.1.35). Catalysed by 3-hydroxyacyl-CoA dehydrogenase / enoyl-CoA hydratase / 3-hydroxybutyryl-CoA epimerase: fadJ; 3-hydroxyacyl-CoA dehydrogenase / enoyl-CoA hydratase / 3-hydroxybutyryl-CoA epimerase / enoyl-CoA isomerase: fadB.
  Acetoacetyl-CoA <=> Acetyl-CoA. 2 Acetyl-CoA <=> CoA + Acetoacetyl-CoA (R00238, EC 2.3.1.9). Catalysed by acetyl-CoA C-acetyltransferase: ECRM13514_1915, yqeF (ECRM13514_3709).
  Hydrogen peroxide => Oxygen. 2 Hydrogen peroxide <=> Oxygen + 2 H2O (R00009, EC 1.11.1.6). Catalysed by catalase: katE (ECRM13514_2229).
  Glycine => L-Serine. 5,10-Methylenetetrahydrofolate + Glycine + H2O <=> Tetrahydrofolate + L-Serine (R00945, EC 2.1.2.1). Catalysed by glycine hydroxymethyltransferase: glyA (ECRM13514_3377).
  (S)-Malate <=> Pyruvate. (S)-Malate + NAD+ <=> Pyruvate + CO2 + NADH + H+ (R00214, EC 1.1.1.38). Catalysed by malate dehydrogenase (oxaloacetate-decarboxylating): sfcA (ECRM13514_1923).
  Acetate => Acetyl-CoA. ATP + Acetate + CoA <=> AMP + Diphosphate + Acetyl-CoA (R00235, EC 6.2.1.1). Catalysed by acetyl-CoA synthetase: acs (ECRM13514_5278).
  CO2 => Formate. CO2 + Hydrogen <=> Formate (R12754, EC 1.17.98.5). Catalysed by formate dehydrogenase (hydrogenase) / hydrogen-dependent carbon dioxide reductase: fdhF (ECRM13514_5289).
  10-Formyltetrahydrofolate => 5,10-Methenyltetrahydrofolate. 5,10-Methenyltetrahydrofolate + H2O <=> 10-Formyltetrahydrofolate + H+ (R01655, EC 3.5.4.9). Catalysed by methylenetetrahydrofolate dehydrogenase (NADP+) / methenyltetrahydrofolate cyclohydrolase: folD (ECRM13514_0308).
  5,10-Methenyltetrahydrofolate => 5,10-Methylenetetrahydrofolate. 5,10-Methylenetetrahydrofolate + NADP+ <=> 5,10-Methenyltetrahydrofolate + NADPH (R01220, EC 1.5.1.5). Catalysed by methylenetetrahydrofolate dehydrogenase (NADP+) / methenyltetrahydrofolate cyclohydrolase: folD.
  5,10-Methylenetetrahydrofolate => 5-Methyltetrahydrofolate. 5-Methyltetrahydrofolate + NAD+ <=> 5,10-Methylenetetrahydrofolate + NADH + H+ (R07168, EC 1.5.1.54). Catalysed by methylenetetrahydrofolate reductase (NADH): metF (ECRM13514_5059).
  2-Dehydro-3-deoxy-D-gluconate => 2-Dehydro-3-deoxy-6-phospho-D-gluconate. ATP + 2-Dehydro-3-deoxy-D-gluconate <=> ADP + 2-Dehydro-3-deoxy-6-phospho-D-gluconate (R01541, EC 2.7.1.45). Catalysed by 2-dehydro-3-deoxygluconokinase: kdgK (ECRM13514_4514).
  Oxaloacetate => Phosphoenolpyruvate. ATP + Oxaloacetate <=> ADP + Phosphoenolpyruvate + CO2 (R00341, EC 4.1.1.49). Catalysed by phosphoenolpyruvate carboxykinase (ATP): pckA (ECRM13514_4348).
  (S)-Malate <=> Pyruvate + CO2. (S)-Malate + NADP+ <=> Pyruvate + CO2 + NADPH + H+ (R00216, EC 1.1.1.40). Catalysed by malate dehydrogenase (oxaloacetate-decarboxylating)(NADP+): ECRM13514_3279.
  D-Ribose 5-phosphate <=> 5-Phospho-alpha-D-ribose 1-diphosphate. ATP + D-Ribose 5-phosphate <=> AMP + 5-Phospho-alpha-D-ribose 1-diphosphate (R01049, EC 2.7.6.1). Catalysed by ribose-phosphate pyrophosphokinase: prsA (ECRM13514_1574).
  L-Glutamate => L-threo-3-Methylaspartate. L-threo-3-Methylaspartate <=> L-Glutamate (R00262, EC 5.4.99.1). Catalysed by methylaspartate mutase sigma subunit: ECRM13514_0753; methylaspartate mutase epsilon subunit: ECRM13514_0751.
  L-threo-3-Methylaspartate => Mesaconate. L-threo-3-Methylaspartate <=> Mesaconate + Ammonia (R03696, EC 4.3.1.2). Catalysed by methylaspartate ammonia-lyase: ECRM13514_0750.
  (S)-3-Hydroxybutanoyl-CoA <=> Acetoacetyl-CoA. (S)-3-Hydroxybutanoyl-CoA + NADP+ <=> Acetoacetyl-CoA + NADPH + H+ (R01976, EC 1.1.1.157). Catalysed by 3-hydroxybutyryl-CoA dehydrogenase: ECRM13514_1916.
  2-Oxoglutarate => Succinyl-CoA. 2-Oxoglutarate + CoA + NAD+ <=> Succinyl-CoA + CO2 + NADH + H+ (R08549, EC 1.2.1.105). Catalysed by 2-oxoglutarate dehydrogenase E1 component: sucA; dihydrolipoyl dehydrogenase: lpdA; 2-oxoglutarate dehydrogenase E2 component (dihydrolipoamide succinyltransferase): sucB.
  alpha-D-Glucose 6-phosphate <=> beta-D-Fructose 6-phosphate (R02740, EC 5.3.1.9). Catalysed by glucose-6-phosphate isomerase: pgi.
  L-Serine => Ammonia + Pyruvate. L-Serine <=> Pyruvate + Ammonia (R00220, EC 4.3.1.17, 4.3.1.19). Catalysed by L-serine dehydratase: sdaA (ECRM13514_2318), sdaB (ECRM13514_3660), ECRM13514_4073; threonine dehydratase: tdcB (ECRM13514_4078), ilvA (ECRM13514_4832).
  Ammonia => Carbamoyl phosphate. ATP + Ammonia + HCO3- <=> ADP + Carbamoyl phosphate + H2O (R00150, EC 2.7.2.2). Catalysed by carbamate kinase: arcC (ECRM13514_0316), yahI (ECRM13514_0527), yqeA (ECRM13514_3729).
  Formate => CO2. Formate + NAD+ <=> H+ + CO2 + NADH (R00519, EC 1.17.1.9). Catalysed by formate dehydrogenase major subunit: fdoG (ECRM13514_4960); formate dehydrogenase iron-sulfur subunit: fdoH (ECRM13514_4959); formate dehydrogenase subunit gamma: fdoI (ECRM13514_4958).
  D-Gluconic acid => 6-Phospho-D-gluconate. ATP + D-Gluconic acid <=> ADP + 6-Phospho-D-gluconate (R01737, EC 2.7.1.12). Catalysed by gluconokinase: gntK (ECRM13514_4388).
  Formaldehyde => Formate. S-Formylglutathione + H2O <=> Formate + Glutathione (R00527, EC 3.1.2.12). Catalysed by S-formylglutathione hydrolase: yaiM (ECRM13514_0491), yeiG (ECRM13514_2916).
  Formaldehyde => Formate. S-(Hydroxymethyl)glutathione + NAD+ <=> S-Formylglutathione + NADH + H+ (R06983, EC 1.1.1.284). Catalysed by S-(hydroxymethyl)glutathione dehydrogenase / alcohol dehydrogenase: adhC (ECRM13514_0490).

The pathway described above: Carbon metabolism - Escherichia coli O145:H28 RM13514 (EHEC)
KEGG pathway ecoo01200
Class: Pathway map

## Modules complete in this genome
  Serine biosynthesis, glycerate-3P => serine (M00020)
  Cysteine biosynthesis, serine => cysteine (M00021)
  Citrate cycle, first carbon oxidation, oxaloacetate => 2-oxoglutarate (M00010)
  Citrate cycle, second carbon oxidation, 2-oxoglutarate => oxaloacetate (M00011)
  Glyoxylate cycle (M00012)
  Glycolysis, core module involving three-carbon compounds (M00002)
  Pentose phosphate pathway (Pentose phosphate cycle) (M00004)
  PRPP biosynthesis, ribose-5P => PRPP (M00005)
  Pentose phosphate pathway, oxidative phase, glucose-6P => ribulose-5P (M00006)
  Glycolysis (Embden-Meyerhof pathway), glucose => pyruvate (M00001)
  Pentose phosphate pathway, non-oxidative phase, fructose-6P => ribose-5P (M00007)
  Entner-Doudoroff pathway, glucose-6P => glyceraldehyde-3P + pyruvate (M00008)
  Citrate cycle (TCA cycle, Krebs cycle) (M00009)
  Glycine cleavage system (M00621)
  Phosphate acetyltransferase-acetate kinase pathway, acetyl-CoA => acetate (M00579)
  CAM (Crassulacean acid metabolism), dark (M00168)
  Pyruvate oxidation, pyruvate => acetyl-CoA (M00307)
  Methylcitrate cycle (M00982)
